Proline biosynthesis in Saccharomyces cerevisiae
Subsystem of Lahtvee2016 - Automatically generated model for S. cerevisiae - temp36_3 (BioModels MODEL1511100027), a genome-scale metabolic model of Saccharomyces cerevisiae. It holds 7 reactions.

reaction | equation | compartment | EC | gene rule | PMID
r0768: Glutamate 5-kinase | ATP + L-glutamate -> ADP + D-alpha-glutamyl phosphate | cytosol | 2.7.2.11 | - | -
PRO2_1_OLD: Gamma-glutamyl phosphate reductase | NADH + D-alpha-glutamyl phosphate -> NAD(+) + L-glutamate 5-semialdehyde + phosphate | cytosol | 1.2.1.41 | - | -
r0589: Spontaneous conversion | L-glutamate 5-semialdehyde <-> (S)-1-pyrroline-5-carboxylate + H2O | cytosol | - | - | -
r0579: Pyrroline-5-carboxylate reductase | NADPH + (S)-1-pyrroline-5-carboxylate -> NADP(+) + L-proline | cytosol | 1.5.1.2 | - | -
r0574: Gamma-glutamyl phosphate reductase | NADPH + D-alpha-glutamyl phosphate -> NADP(+) + L-glutamate 5-semialdehyde + phosphate | cytosol | 1.2.1.41 | - | -
r0470: Proline oxidase, mitochondrial | NAD(+) + L-proline -> NADH + (S)-1-pyrroline-5-carboxylate | mitochondria | 1.5.99.8 | - | -
r0588: Spontaneous conversion | L-glutamate 5-semialdehyde <-> (S)-1-pyrroline-5-carboxylate + H2O | mitochondria | - | - | -